One subsystem of Streptococcus_ratti_FA-1_=_DSM_20564_SEED_model (opencobra/COBRA.papers), a genome-scale metabolic model of Streptococcus ratti: 10 reactions and 8 genes.
The model file names no subsystems; reactions are grouped by the subsystem or pathway that their identifiers have in BiGG, VMH, KEGG or MetaCyc, so a group may be only a fragment of its pathway.

reaction | equation | compartment | EC | gene rule | PMID
CoA:apo-[acyl-carrier-protein] pantetheinephosphotransferase | CoA + apo-ACP <=> Adenosine 3-5-bisphosphate + ACP | cytosol_0 | 2.7.8.-, 2.7.8.7 | SRA_RS00940 | -
ATP:pantothenate 4'-phosphotransferase | ATP + PAN <=> ADP + H+ + 4-phosphopantothenate | cytosol_0 | 2.7.1.33 | SRA_RS05250 | -
4 Phosphopantothenate L cysteine ligase | CTP + L-Cysteine + 4-phosphopantothenate => PPi + CMP + 2 H+ + (R)-4'-Phosphopantothenoyl-L-cysteine | cytosol_0 | 6.3.2.5 | SRA_RS05010 | -
N-[(R)-4'-Phosphopantothenoyl]-L-cysteine carboxy-lyase | H+ + (R)-4'-Phosphopantothenoyl-L-cysteine => CO2 + Phosphopantetheine | cytosol_0 | 4.1.1.36 | SRA_RS05015 and SRA_RS05010 | -
ATP:pantetheine-4'-phosphate adenylyltransferase | ATP + Phosphopantetheine <=> PPi + Dephospho-CoA | cytosol_0 | 2.7.7.3 | SRA_RS00210 | -
ATP:dephospho-CoA 3'-phosphotransferase | ATP + Dephospho-CoA => ADP + CoA + H+ | cytosol_0 | 2.7.1.24 | SRA_RS02615 | -
4 Phosphopantothenate L cysteine ligase | ATP + L-Cysteine + 4-phosphopantothenate => PPi + AMP + 2 H+ + (R)-4'-Phosphopantothenoyl-L-cysteine | cytosol_0 | 6.3.2.5, 6.3.2.51 | SRA_RS05010 | -
Pantoate NADP plus 2 oxidoreductase | NADP + Pantoate <=> NADPH + H+ + 2-Dehydropantoate | cytosol_0 | 1.1.1.169 | SRA_RS09410 | -
2,3-Dihydroxy-3-methylbutanoate:NADP+ oxidoreductase (isomerizing) | NADPH + H+ + ALCTT <=> NADP + 2,3-Dihydroxy-isovalerate | cytosol_0 | 1.1.1.86 | SRA_RS09410 | -
2,3-Dihydroxy-3-methylbutanoate hydro-lyase | 2,3-Dihydroxy-isovalerate => H2O + 3-Methyl-2-oxobutanoate | cytosol_0 | 4.2.1.9 | SRA_RS08950 | -

Genes: SRA_RS05010, SRA_RS08950, SRA_RS02615, SRA_RS00210, SRA_RS00940, SRA_RS05250, SRA_RS09410, SRA_RS05015

Subsystem: Pantothenate and CoA biosynthesis